Biosynthesis of cofactors - Halothece sp. PCC 7418 (part 1 of 2)
KEGG pathway hao01240
Organism: Halothece sp. PCC 7418 (Prokaryotes > Bacteria > Cyanobacteriota > Halothece)
Genes are placed on KEGG's reference pathway by orthology. The organism may not use every step.
Class: Pathway map

[Heme biosynthesis, plants and bacteria, glutamate => heme (module M00121, complete in this genome)]
1. L-Glutamate => L-Glutamyl-tRNA(Glu). tRNA(Glu) + L-Glutamate + ATP <=> L-Glutamyl-tRNA(Glu) + Diphosphate + AMP (R05578, EC 6.1.1.17). Catalysed by glutamyl-tRNA synthetase: PCC7418_0579.
2. L-Glutamyl-tRNA(Glu) => (S)-4-Amino-5-oxopentanoate. L-Glutamyl-tRNA(Glu) + NADPH + H+ <=> (S)-4-Amino-5-oxopentanoate + tRNA(Glu) + NADP+ (R04109, EC 1.2.1.70). Catalysed by glutamyl-tRNA reductase: PCC7418_2513.
3. (S)-4-Amino-5-oxopentanoate => 5-Aminolevulinate. 5-Aminolevulinate <=> (S)-4-Amino-5-oxopentanoate (R02272, EC 5.4.3.8). Catalysed by glutamate-1-semialdehyde 2,1-aminomutase: PCC7418_2033.
4. 5-Aminolevulinate => Porphobilinogen. 2 5-Aminolevulinate <=> Porphobilinogen + 2 H2O (R00036, EC 4.2.1.24). Catalysed by porphobilinogen synthase: PCC7418_1244.
5. Porphobilinogen => Hydroxymethylbilane. 4 Porphobilinogen + H2O <=> Hydroxymethylbilane + 4 Ammonia (R00084, EC 2.5.1.61). Catalysed by hydroxymethylbilane synthase: PCC7418_2654.
6. Hydroxymethylbilane => Uroporphyrinogen III. Hydroxymethylbilane <=> Uroporphyrinogen III + H2O (R03165, EC 4.2.1.75). Catalysed by uroporphyrinogen-III synthase: PCC7418_0324.
7. Uroporphyrinogen III => Coproporphyrinogen III. Uroporphyrinogen III <=> Coproporphyrinogen III + 4 CO2 (R03197, EC 4.1.1.37). Catalysed by uroporphyrinogen decarboxylase: PCC7418_1992.
8. Coproporphyrinogen III => Protoporphyrinogen IX. Coproporphyrinogen III + Oxygen <=> Protoporphyrinogen IX + 2 CO2 + 2 H2O (R03220, EC 1.3.3.3). Catalysed by coproporphyrinogen III oxidase: PCC7418_0865. Alternatively: Coproporphyrinogen III + 2 S-Adenosyl-L-methionine <=> Protoporphyrinogen IX + 2 CO2 + 2 L-Methionine + 2 5'-Deoxyadenosine (R06895, EC 1.3.98.3). Catalysed by oxygen-independent coproporphyrinogen III oxidase: PCC7418_1708.
9. Protoporphyrinogen IX => Protoporphyrin. Protoporphyrinogen IX + 3 Oxygen <=> Protoporphyrin + 3 Hydrogen peroxide (R03222, EC 1.3.3.4). Catalysed by protoporphyrinogen/coproporphyrinogen III oxidase: PCC7418_0834.
10. Protoporphyrin => Heme. Protoporphyrin + Fe2+ <=> Heme + 2 H+ (R00310, EC 4.98.1.1). Catalysed by protoporphyrin/coproporphyrin ferrochelatase: PCC7418_0219, PCC7418_1345.

[Tocopherol/tocotorienol biosynthesis, homogentisate + phytyl/geranylgeranyl-PP => tocopherol/tocotorienol (module M00112, complete in this genome)]
1. Phytyl diphosphate + Homogentisate => 2-Methyl-6-phytylquinol. Phytyl diphosphate + Homogentisate <=> 2-Methyl-6-phytylquinol + Diphosphate + CO2 (R07500, EC 2.5.1.115). Catalysed by homogentisate phytyltransferase / homogentisate geranylgeranyltransferase: PCC7418_1398.
2. 2-Methyl-6-phytylquinol => 2,3-Dimethyl-5-phytylquinol. 2-Methyl-6-phytylquinol + S-Adenosyl-L-methionine <=> 2,3-Dimethyl-5-phytylquinol + S-Adenosyl-L-homocysteine (R07501, EC 2.1.1.295). Catalysed by MPBQ/MSBQ methyltransferase: PCC7418_0287.
3. 2,3-Dimethyl-5-phytylquinol <=> gamma-Tocopherol (R07502, EC 5.5.1.24). Catalysed by tocopherol cyclase: PCC7418_3554.
4. gamma-Tocopherol => alpha-Tocopherol. S-Adenosyl-L-methionine + gamma-Tocopherol <=> S-Adenosyl-L-homocysteine + alpha-Tocopherol (R07236, EC 2.1.1.95). Catalysed by tocopherol O-methyltransferase: PCC7418_1397.
5. From the product of step 1: 2-Methyl-6-phytylquinol <=> delta-Tocopherol (R07503, EC 5.5.1.24). Catalysed by tocopherol cyclase: PCC7418_3554.
6. delta-Tocopherol => beta-Tocopherol. delta-Tocopherol + S-Adenosyl-L-methionine <=> beta-Tocopherol + S-Adenosyl-L-homocysteine (R07504, EC 2.1.1.95). Catalysed by tocopherol O-methyltransferase: PCC7418_1397.
7. From the substrate of step 1: Geranylgeranyl diphosphate + Homogentisate => 6-Geranylgeranyl-2-methylbenzene-1,4-diol. Geranylgeranyl diphosphate + Homogentisate <=> Diphosphate + 6-Geranylgeranyl-2-methylbenzene-1,4-diol + CO2 (R10708, EC 2.5.1.116). Catalysed by homogentisate phytyltransferase / homogentisate geranylgeranyltransferase: PCC7418_1398.
8. 6-Geranylgeranyl-2-methylbenzene-1,4-diol => 6-Geranylgeranyl-2,3-dimethylbenzene-1,4-diol. S-Adenosyl-L-methionine + 6-Geranylgeranyl-2-methylbenzene-1,4-diol <=> S-Adenosyl-L-homocysteine + 6-Geranylgeranyl-2,3-dimethylbenzene-1,4-diol (R10710, EC 2.1.1.295). Catalysed by MPBQ/MSBQ methyltransferase: PCC7418_0287.
9. 6-Geranylgeranyl-2,3-dimethylbenzene-1,4-diol => gamma-Tocotrienol. gamma-Tocotrienol <=> 6-Geranylgeranyl-2,3-dimethylbenzene-1,4-diol (R10624, EC 5.5.1.24). Catalysed by tocopherol cyclase: PCC7418_3554.
10. gamma-Tocotrienol => alpha-Tocotrienol. S-Adenosyl-L-methionine + gamma-Tocotrienol <=> S-Adenosyl-L-homocysteine + alpha-Tocotrienol (R10491, EC 2.1.1.95). Catalysed by tocopherol O-methyltransferase: PCC7418_1397.
11. From the product of step 7: 6-Geranylgeranyl-2-methylbenzene-1,4-diol => delta-Tocotrienol. delta-Tocotrienol <=> 6-Geranylgeranyl-2-methylbenzene-1,4-diol (R10623, EC 5.5.1.24). Catalysed by tocopherol cyclase: PCC7418_3554.
12. delta-Tocotrienol => beta-Tocotrienol. S-Adenosyl-L-methionine + delta-Tocotrienol <=> S-Adenosyl-L-homocysteine + beta-Tocotrienol (R10492, EC 2.1.1.95). Catalysed by tocopherol O-methyltransferase: PCC7418_1397.

[Pyrimidine ribonucleotide biosynthesis, UMP => UDP/UTP,CDP/CTP (module M00052, complete in this genome)]
1. UMP <=> UDP. ATP + UMP <=> ADP + UDP (R00158, EC 2.7.4.22). Catalysed by uridylate kinase: PCC7418_0992.
2. UDP <=> UTP. ATP + UDP <=> ADP + UTP (R00156, EC 2.7.4.6). Catalysed by nucleoside-diphosphate kinase: PCC7418_2748.
3. UTP => CTP. ATP + UTP + Ammonia <=> ADP + Orthophosphate + CTP (R00571, EC 6.3.4.2). Catalysed by CTP synthase: PCC7418_2616. Alternatively: ATP + UTP + L-Glutamine + H2O <=> ADP + Orthophosphate + CTP + L-Glutamate (R00573, EC 6.3.4.2). Catalysed by CTP synthase: PCC7418_2616.
4. CTP <=> CDP. ATP + CDP <=> ADP + CTP (R00570, EC 2.7.4.6). Catalysed by nucleoside-diphosphate kinase: PCC7418_2748.

[NAD biosynthesis, aspartate => quinolinate => NAD (module M00115, complete in this genome)]
1. L-Aspartate => Iminoaspartate. L-Aspartate + Oxygen <=> Iminoaspartate + Hydrogen peroxide (R00481, EC 1.4.3.16). Catalysed by L-aspartate oxidase: PCC7418_1128.
2. Iminoaspartate => Quinolinate. Quinolinate + 2 H2O + Orthophosphate <=> Iminoaspartate + Glycerone phosphate (R04292, EC 2.5.1.72). Catalysed by quinolinate synthase: PCC7418_3274.
3. Quinolinate => Nicotinate D-ribonucleotide. Nicotinate D-ribonucleotide + Diphosphate + CO2 <=> Quinolinate + 5-Phospho-alpha-D-ribose 1-diphosphate (R03348, EC 2.4.2.19). Catalysed by nicotinate-nucleotide pyrophosphorylase (carboxylating): PCC7418_3121.
4. Nicotinate D-ribonucleotide => Deamino-NAD+. ATP + Nicotinate D-ribonucleotide <=> Diphosphate + Deamino-NAD+ (R03005, EC 2.7.7.18). Catalysed by nicotinate-nucleotide adenylyltransferase: PCC7418_3544.
5. Deamino-NAD+ => NAD+. ATP + Deamino-NAD+ + L-Glutamine + H2O <=> AMP + Diphosphate + NAD+ + L-Glutamate (R00257, EC 6.3.5.1). Catalysed by NAD+ synthase (glutamine-hydrolysing): PCC7418_3542.

[Coenzyme A biosynthesis, pantothenate => CoA (module M00120, complete in this genome)]
1. Pantothenate => D-4'-Phosphopantothenate. ATP + Pantothenate <=> ADP + D-4'-Phosphopantothenate (R03018, EC 2.7.1.33). Catalysed by type III pantothenate kinase: PCC7418_0377.
2. D-4'-Phosphopantothenate => (R)-4'-Phosphopantothenoyl-L-cysteine. CTP + D-4'-Phosphopantothenate + L-Cysteine <=> CMP + Diphosphate + (R)-4'-Phosphopantothenoyl-L-cysteine (R04231, EC 6.3.2.5). Catalysed by phosphopantothenoylcysteine decarboxylase / phosphopantothenate---cysteine ligase: PCC7418_1636.
3. (R)-4'-Phosphopantothenoyl-L-cysteine => Pantetheine 4'-phosphate. (R)-4'-Phosphopantothenoyl-L-cysteine <=> Pantetheine 4'-phosphate + CO2 (R03269, EC 4.1.1.36). Catalysed by phosphopantothenoylcysteine decarboxylase / phosphopantothenate---cysteine ligase: PCC7418_1636.
4. Pantetheine 4'-phosphate => Dephospho-CoA. ATP + Pantetheine 4'-phosphate <=> Diphosphate + Dephospho-CoA (R03035, EC 2.7.7.3). Catalysed by pantetheine-phosphate adenylyltransferase: PCC7418_2952.
5. Dephospho-CoA => CoA. ATP + Dephospho-CoA <=> ADP + CoA (R00130, EC 2.7.1.24). Catalysed by dephospho-CoA kinase: PCC7418_0326.

[Molybdenum cofactor biosynthesis, GTP => molybdenum cofactor (module M00880, complete in this genome)]
1. GTP => (8S)-3',8-Cyclo-7,8-dihydroguanosine 5'-triphosphate. GTP + S-Adenosyl-L-methionine + Reduced acceptor <=> (8S)-3',8-Cyclo-7,8-dihydroguanosine 5'-triphosphate + 5'-Deoxyadenosine + L-Methionine + Acceptor (R09394, EC 4.1.99.22). Catalysed by GTP 3',8-cyclase: PCC7418_3668.
2. (8S)-3',8-Cyclo-7,8-dihydroguanosine 5'-triphosphate => Precursor Z. (8S)-3',8-Cyclo-7,8-dihydroguanosine 5'-triphosphate + H2O <=> Precursor Z + Diphosphate (R11372, EC 4.6.1.17). Catalysed by cyclic pyranopterin monophosphate synthase: PCC7418_3723.
3. Precursor Z => Molybdopterin. Precursor Z + 2 Thiocarboxy-[sulfur-carrier protein] <=> Molybdopterin + 2 Sulfur-carrier protein (R09395, EC 2.8.1.12). Catalysed by molybdopterin synthase catalytic subunit: PCC7418_0952.
4. Molybdopterin => Adenylated molybdopterin. ATP + Molybdopterin <=> Diphosphate + Adenylated molybdopterin (R09726, EC 2.7.7.75). Catalysed by molybdopterin adenylyltransferase: PCC7418_1075.
5. Adenylated molybdopterin => Molybdoenzyme molybdenum cofactor. Adenylated molybdopterin + Molybdate <=> Molybdoenzyme molybdenum cofactor + AMP + H2O (R09735, EC 2.10.1.1). Catalysed by molybdopterin molybdotransferase: PCC7418_1561.

[Biotin biosynthesis, BioU pathway, pimeloyl-ACP/CoA => biotin (module M00950, complete in this genome)]
1. Pimeloyl-[acyl-carrier protein] => 8-Amino-7-oxononanoate. Pimeloyl-[acyl-carrier protein] + L-Alanine <=> 8-Amino-7-oxononanoate + Acyl-carrier protein + CO2 (R10124, EC 2.3.1.47). Catalysed by 8-amino-7-oxononanoate synthase: PCC7418_0396.
2. New starting compound: Pimeloyl-CoA => 8-Amino-7-oxononanoate. Pimeloyl-CoA + L-Alanine <=> 8-Amino-7-oxononanoate + CoA + CO2 (R03210, EC 2.3.1.47). Catalysed by 8-amino-7-oxononanoate synthase: PCC7418_0396.
3. 8-Amino-7-oxononanoate => 8-Amino-7-(carboxyamino)nonanoate. 8-Amino-7-oxononanoate + Protein lysine + CO2 <=> 8-Amino-7-(carboxyamino)nonanoate + [Protein]-(S)-2-amino-6-oxohexanoate (R12935, EC 2.6.1.121). Catalysed by 8-amino-7-oxononanoate carboxylating dehydrogenase: PCC7418_1108.
4. 8-Amino-7-(carboxyamino)nonanoate => Dethiobiotin. 8-Amino-7-(carboxyamino)nonanoate + ATP <=> Dethiobiotin + ADP + Orthophosphate (R12934, EC 6.3.3.3). Catalysed by dethiobiotin synthetase: PCC7418_3390.
5. Dethiobiotin => Biotin. Dethiobiotin + Sulfur donor + 2 S-Adenosyl-L-methionine + 2 e- + 2 H+ <=> Biotin + 2 L-Methionine + 2 5'-Deoxyadenosine (R01078, EC 2.8.1.6). Catalysed by biotin synthase: PCC7418_3324.

[Adenine ribonucleotide biosynthesis, IMP => ADP,ATP (module M00049, complete in this genome)]
1. IMP => N6-(1,2-Dicarboxyethyl)-AMP. GTP + IMP + L-Aspartate <=> GDP + Orthophosphate + N6-(1,2-Dicarboxyethyl)-AMP (R01135, EC 6.3.4.4). Catalysed by adenylosuccinate synthase: PCC7418_2604.
2. N6-(1,2-Dicarboxyethyl)-AMP => AMP. N6-(1,2-Dicarboxyethyl)-AMP <=> Fumarate + AMP (R01083, EC 4.3.2.2). Catalysed by adenylosuccinate lyase: PCC7418_2051.
3. AMP => ADP. ATP + AMP <=> 2 ADP (R00127, EC 2.7.4.3). Catalysed by adenylate kinase: PCC7418_3154.
4. ADP => ATP. ATP + NDP <=> ADP + Nucleoside triphosphate (R00331, EC 2.7.4.6). Catalysed by nucleoside-diphosphate kinase: PCC7418_2748.

[Lipoic acid biosynthesis, plants and bacteria, octanoyl-ACP => dihydrolipoyl-E2/H (module M00881, complete in this genome)]
1. Octanoyl-[acp] => [Lipoyl-carrier protein E2]-N6-octanoyl-L-lysine. Octanoyl-[acp] + Lipoyl-carrier protein E2 <=> [Lipoyl-carrier protein E2]-N6-octanoyl-L-lysine + Acyl-carrier protein (R12427, EC 2.3.1.181). Catalysed by lipoyl(octanoyl) transferase: PCC7418_2954.
2. [Lipoyl-carrier protein E2]-N6-octanoyl-L-lysine => Enzyme N6-(dihydrolipoyl)lysine. [Lipoyl-carrier protein E2]-N6-octanoyl-L-lysine + [Fe-S] cluster scaffold protein carrying a [4Fe-4S]2+ cluster + 2 S-Adenosyl-L-methionine + 2 Reduced [2Fe-2S] ferredoxin + 8 H+ <=> Enzyme N6-(dihydrolipoyl)lysine + [Fe-S] cluster scaffold protein + 2 Hydrogen sulfide + 4 Fe2+ + 2 L-Methionine + 2 5'-Deoxyadenosine + 2 Oxidized [2Fe-2S] ferredoxin (R12423, EC 2.8.1.8). Catalysed by lipoyl synthase: PCC7418_2531, PCC7418_3717.
3. From the substrate of step 1: Octanoyl-[acp] => [Glycine cleavage system H]-N6-octanoyl-L-lysine. Octanoyl-[acp] + Glycine cleavage system H <=> [Glycine cleavage system H]-N6-octanoyl-L-lysine + Acyl-carrier protein (R12428, EC 2.3.1.181). Catalysed by lipoyl(octanoyl) transferase: PCC7418_2954.
4. [Glycine cleavage system H]-N6-octanoyl-L-lysine => Dihydrolipoylprotein. [Glycine cleavage system H]-N6-octanoyl-L-lysine + [Fe-S] cluster scaffold protein carrying a [4Fe-4S]2+ cluster + 2 S-Adenosyl-L-methionine + 2 Reduced [2Fe-2S] ferredoxin + 8 H+ <=> Dihydrolipoylprotein + [Fe-S] cluster scaffold protein + 2 Hydrogen sulfide + 4 Fe2+ + 2 L-Methionine + 2 5'-Deoxyadenosine + 2 Oxidized [2Fe-2S] ferredoxin (R12424, EC 2.8.1.8). Catalysed by lipoyl synthase: PCC7418_2531, PCC7418_3717.

[Cobalamin biosynthesis, anaerobic, uroporphyrinogen III => sirohydrochlorin => cobyrinate a,c-diamide (module M00924, partly present)]
1. Uroporphyrinogen III => Precorrin 2. 2 S-Adenosyl-L-methionine + Uroporphyrinogen III <=> 2 S-Adenosyl-L-homocysteine + Precorrin 2 (R03194, EC 2.1.1.107). Catalysed by uroporphyrin-III C-methyltransferase: PCC7418_0402, PCC7418_2367.
2. Precorrin 2 => Sirohydrochlorin. Reaction R03947. No gene is listed for this step.
3. Sirohydrochlorin => Cobalt-sirohydrochlorin. Sirohydrochlorin + Cobalt ion <=> Cobalt-sirohydrochlorin + 2 H+ (R05807, EC 4.99.1.3). Catalysed by sirohydrochlorin cobaltochelatase: PCC7418_2366, PCC7418_3611.
4. Cobalt-sirohydrochlorin => Cobalt-factor III. Cobalt-sirohydrochlorin + S-Adenosyl-L-methionine <=> Cobalt-factor III + S-Adenosyl-L-homocysteine (R05808, EC 2.1.1.151). Catalysed by precorrin-2/cobalt-factor-2 C20-methyltransferase: PCC7418_0943.
5. Cobalt-factor III => Cobalt-precorrin 4. S-Adenosyl-L-methionine + Cobalt-factor III + Reduced acceptor <=> S-Adenosyl-L-homocysteine + Cobalt-precorrin 4 + Acceptor (R11580, EC 2.1.1.272). Catalysed by cobalt-precorrin 5A hydrolase / cobalt-factor III methyltransferase / precorrin-3B C17-methyltransferase: PCC7418_2434.
6. Cobalt-precorrin 4 => Cobalt-precorrin 5A. Cobalt-precorrin 4 + S-Adenosyl-L-methionine <=> Cobalt-precorrin 5A + S-Adenosyl-L-homocysteine (R05810, EC 2.1.1.271). Catalysed by precorrin-4/cobalt-precorrin-4 C11-methyltransferase: PCC7418_2342.
7. Cobalt-precorrin 5A => Cobalt-precorrin 5B. Cobalt-precorrin 5A + H2O <=> Cobalt-precorrin 5B + Acetaldehyde (R07772, EC 3.7.1.12). Catalysed by cobalt-precorrin 5A hydrolase / cobalt-factor III methyltransferase / precorrin-3B C17-methyltransferase: PCC7418_2434.
8. Cobalt-precorrin 5B => Cobalt-precorrin 6. Cobalt-precorrin 5B + S-Adenosyl-L-methionine <=> Cobalt-precorrin 6 + S-Adenosyl-L-homocysteine (R07773, EC 2.1.1.195). Catalysed by cobalt-precorrin-5B (C1)-methyltransferase: PCC7418_2093.
9. Cobalt-precorrin 6 => Cobalt-dihydro-precorrin 6. Cobalt-precorrin 6 + NADH + H+ <=> Cobalt-dihydro-precorrin 6 + NAD+ (R05812, EC 1.3.1.106). Catalysed by precorrin-6A/cobalt-precorrin-6A reductase: PCC7418_0335.
10. Cobalt-dihydro-precorrin 6 => Cobalt-precorrin 7. Cobalt-dihydro-precorrin 6 + S-Adenosyl-L-methionine <=> Cobalt-precorrin 7 + S-Adenosyl-L-homocysteine + CO2 (R07774, EC 2.1.1.196). Catalysed by precorrin-6B C5,15-methyltransferase / cobalt-precorrin-6B C5,C15-methyltransferase: PCC7418_1940; cobalt-precorrin-6B (C15)-methyltransferase: PCC7418_1457.
11. Cobalt-precorrin 7 => Cobalt-precorrin 8. Cobalt-precorrin 7 + S-Adenosyl-L-methionine <=> Cobalt-precorrin 8 + S-Adenosyl-L-homocysteine (R07775, EC 2.1.1.289). Catalysed by precorrin-6B C5,15-methyltransferase / cobalt-precorrin-6B C5,C15-methyltransferase: PCC7418_1940.
12. Cobalt-precorrin 8 <=> Cobyrinate (R05814, EC 5.4.99.60). Catalysed by precorrin-8X/cobalt-precorrin-8 methylmutase: PCC7418_0364, PCC7418_0818, PCC7418_1941.
13. Cobyrinate => Cob(II)yrinate a,c diamide. Cobyrinate + 2 L-Glutamine + 2 ATP + 2 H2O <=> Cob(II)yrinate a,c diamide + 2 L-Glutamate + 2 ADP + 2 Orthophosphate (R05815, EC 6.3.5.11). Catalysed by cobyrinic acid a,c-diamide synthase: PCC7418_2175.

[Phylloquinone biosynthesis, chorismate (+ phytyl-PP) => phylloquinol (module M00932, partly present)]
1. Chorismate <=> Isochorismate (R01717, EC 5.4.4.2). Catalysed by menaquinone-specific isochorismate synthase: PCC7418_1613.
2. Isochorismate => 2-Succinyl-5-enolpyruvyl-6-hydroxy-3-cyclohexene-1-carboxylate. Isochorismate + 2-Oxoglutarate <=> 2-Succinyl-5-enolpyruvyl-6-hydroxy-3-cyclohexene-1-carboxylate + CO2 (R08165, EC 2.2.1.9). Catalysed by 2-succinyl-5-enolpyruvyl-6-hydroxy-3-cyclohexene-1-carboxylate synthase: PCC7418_3598.
3. 2-Succinyl-5-enolpyruvyl-6-hydroxy-3-cyclohexene-1-carboxylate => (1R,6R)-6-Hydroxy-2-succinylcyclohexa-2,4-diene-1-carboxylate. Reaction R08166. No gene is listed for this step.
4. (1R,6R)-6-Hydroxy-2-succinylcyclohexa-2,4-diene-1-carboxylate => 2-Succinylbenzoate. 2-Succinylbenzoate + H2O <=> (1R,6R)-6-Hydroxy-2-succinylcyclohexa-2,4-diene-1-carboxylate (R04031, EC 4.2.1.113). Catalysed by o-succinylbenzoate synthase: PCC7418_2968.
5. 2-Succinylbenzoate => 2-Succinylbenzoyl-CoA. ATP + 2-Succinylbenzoate + CoA <=> AMP + Diphosphate + 2-Succinylbenzoyl-CoA (R04030, EC 6.2.1.26). Catalysed by o-succinylbenzoate---CoA ligase: PCC7418_1443.
6. 2-Succinylbenzoyl-CoA => 1,4-Dihydroxy-2-naphthoyl-CoA. 2-Succinylbenzoyl-CoA <=> 1,4-Dihydroxy-2-naphthoyl-CoA + H2O (R07263, EC 4.1.3.36). Catalysed by naphthoate synthase: PCC7418_3192.
7. 1,4-Dihydroxy-2-naphthoyl-CoA => 1,4-Dihydroxy-2-naphthoate. 1,4-Dihydroxy-2-naphthoyl-CoA + H2O <=> 1,4-Dihydroxy-2-naphthoate + CoA (R07262, EC 3.1.2.28). Catalysed by 1,4-dihydroxy-2-naphthoyl-CoA hydrolase: PCC7418_0186.
8. 1,4-Dihydroxy-2-naphthoate => 2-Carboxy-1,4-naphthoquinone. Reaction R12254. No gene is listed for this step.
9. 2-Carboxy-1,4-naphthoquinone + Phytyl diphosphate => 2-Phytyl-1,4-naphthoquinone. Phytyl diphosphate + 2-Carboxy-1,4-naphthoquinone <=> 2-Phytyl-1,4-naphthoquinone + Diphosphate + CO2 (R12255, EC 2.5.1.130). Catalysed by 2-carboxy-1,4-naphthoquinone phytyltransferase: PCC7418_1612.
10. 2-Phytyl-1,4-naphthoquinone => Demethylphylloquinol. 2-Phytyl-1,4-naphthoquinone + NADPH + H+ <=> Demethylphylloquinol + NADP+ (R11061, EC 1.6.5.12). Catalysed by demethylphylloquinone reductase: PCC7418_2212.
11. Demethylphylloquinol => Phylloquinol. Demethylphylloquinol + S-Adenosyl-L-methionine <=> Phylloquinol + S-Adenosyl-L-homocysteine (R04994, EC 2.1.1.329). Catalysed by demethylphylloquinol methyltransferase: PCC7418_0313.

[Cobalamin biosynthesis, aerobic, uroporphyrinogen III => precorrin 2 => cobyrinate a,c-diamide (module M00925, partly present)]
1. Uroporphyrinogen III => Precorrin 2. Reaction R03194 (PCC7418_0402, PCC7418_2367), as in step 1 of module M00924.
2. Precorrin 2 => Precorrin 3A. S-Adenosyl-L-methionine + Precorrin 2 <=> S-Adenosyl-L-homocysteine + Precorrin 3A + H+ (R03948, EC 2.1.1.130). Catalysed by precorrin-2/cobalt-factor-2 C20-methyltransferase: PCC7418_0943.
3. Precorrin 3A => Precorrin 3B. Reaction R05217. No gene is listed for this step.
4. Precorrin 3B => Precorrin 4. S-Adenosyl-L-methionine + Precorrin 3B <=> S-Adenosyl-L-homocysteine + Precorrin 4 (R05180, EC 2.1.1.131). Catalysed by cobalt-precorrin 5A hydrolase / cobalt-factor III methyltransferase / precorrin-3B C17-methyltransferase: PCC7418_2434.
5. Precorrin 4 => Precorrin 5. S-Adenosyl-L-methionine + Precorrin 4 <=> S-Adenosyl-L-homocysteine + Precorrin 5 (R05181, EC 2.1.1.133). Catalysed by precorrin-4/cobalt-precorrin-4 C11-methyltransferase: PCC7418_2342.
6. Precorrin 5 => Precorrin 6X. Reaction R05219. No gene is listed for this step.
7. Precorrin 6X => Precorrin 6Y. Precorrin 6Y + NADP+ <=> Precorrin 6X + NADPH + H+ (R05150, EC 1.3.1.54). Catalysed by precorrin-6A/cobalt-precorrin-6A reductase: PCC7418_0335.
8. Precorrin 6Y => Precorrin 8X. 2 S-Adenosyl-L-methionine + Precorrin 6Y <=> 2 S-Adenosyl-L-homocysteine + Precorrin 8X + CO2 (R05149, EC 2.1.1.132). Catalysed by precorrin-6B C5,15-methyltransferase / cobalt-precorrin-6B C5,C15-methyltransferase: PCC7418_1940.
9. Precorrin 8X <=> Hydrogenobyrinate (R05177, EC 5.4.99.61). Catalysed by precorrin-8X/cobalt-precorrin-8 methylmutase: PCC7418_0364, PCC7418_0818, PCC7418_1941.
10. Hydrogenobyrinate => Hydrogenobyrinate a,c diamide. Hydrogenobyrinate + 2 L-Glutamine + 2 ATP + 2 H2O <=> Hydrogenobyrinate a,c diamide + 2 Orthophosphate + 2 L-Glutamate + 2 ADP (R05224, EC 6.3.5.9). Catalysed by cobyrinic acid a,c-diamide synthase: PCC7418_2175.
11. Hydrogenobyrinate a,c diamide => Cob(II)yrinate a,c diamide. Hydrogenobyrinate a,c diamide + Cobalt ion + ATP + H2O <=> Cob(II)yrinate a,c diamide + Orthophosphate + ADP + H+ (R05227, EC 6.6.1.2). Catalysed by cobaltochelatase CobN: PCC7418_3347.

[Riboflavin biosynthesis, plants and bacteria, GTP => riboflavin/FMN/FAD (module M00125, partly present)]
1. GTP => 2,5-Diamino-6-(5-phospho-D-ribosylamino)pyrimidin-4(3H)-one. GTP + 4 H2O <=> Formate + 2,5-Diamino-6-(5-phospho-D-ribosylamino)pyrimidin-4(3H)-one + 2 Orthophosphate (R00425, EC 3.5.4.25). Catalysed by 3,4-dihydroxy 2-butanone 4-phosphate synthase / GTP cyclohydrolase II: PCC7418_3711.
2. 2,5-Diamino-6-(5-phospho-D-ribosylamino)pyrimidin-4(3H)-one => 5-Amino-6-(5'-phosphoribosylamino)uracil. 2,5-Diamino-6-(5-phospho-D-ribosylamino)pyrimidin-4(3H)-one + H2O <=> 5-Amino-6-(5'-phosphoribosylamino)uracil + Ammonia (R03459, EC 3.5.4.26). Catalysed by diaminohydroxyphosphoribosylaminopyrimidine deaminase / 5-amino-6-(5-phosphoribosylamino)uracil reductase: PCC7418_3130.
3. 5-Amino-6-(5'-phosphoribosylamino)uracil => 5-Amino-6-(5'-phospho-D-ribitylamino)uracil. 5-Amino-6-(5'-phospho-D-ribitylamino)uracil + NADP+ <=> 5-Amino-6-(5'-phosphoribosylamino)uracil + NADPH + H+ (R03458, EC 1.1.1.193). Catalysed by diaminohydroxyphosphoribosylaminopyrimidine deaminase / 5-amino-6-(5-phosphoribosylamino)uracil reductase: PCC7418_3130.
4. 5-Amino-6-(5'-phospho-D-ribitylamino)uracil => 5-Amino-6-(1-D-ribitylamino)uracil. Reaction R07280. No gene is listed for this step.
5. New starting compound: D-Ribulose 5-phosphate => L-3,4-Dihydroxybutan-2-one 4-phosphate. D-Ribulose 5-phosphate <=> L-3,4-Dihydroxybutan-2-one 4-phosphate + Formate (R07281, EC 4.1.99.12). Catalysed by 3,4-dihydroxy 2-butanone 4-phosphate synthase / GTP cyclohydrolase II: PCC7418_3711.
6. 5-Amino-6-(1-D-ribitylamino)uracil + L-3,4-Dihydroxybutan-2-one 4-phosphate => 6,7-Dimethyl-8-(D-ribityl)lumazine. 5-Amino-6-(1-D-ribitylamino)uracil + L-3,4-Dihydroxybutan-2-one 4-phosphate <=> 6,7-Dimethyl-8-(D-ribityl)lumazine + 2 H2O + Orthophosphate (R04457, EC 2.5.1.78). Catalysed by 6,7-dimethyl-8-ribityllumazine synthase: PCC7418_0735.
7. 6,7-Dimethyl-8-(D-ribityl)lumazine => Riboflavin. 2 6,7-Dimethyl-8-(D-ribityl)lumazine <=> Riboflavin + 5-Amino-6-(1-D-ribitylamino)uracil (R00066, EC 2.5.1.9). Catalysed by riboflavin synthase: PCC7418_1114.
8. Riboflavin => FMN. ATP + Riboflavin <=> ADP + FMN (R00549, EC 2.7.1.26). Catalysed by riboflavin kinase / FMN adenylyltransferase: PCC7418_3074.
9. FMN => FAD. ATP + FMN <=> Diphosphate + FAD (R00161, EC 2.7.7.2). Catalysed by riboflavin kinase / FMN adenylyltransferase: PCC7418_3074.
